Metabolic pathways - Thermaerobacter sp. FW80 (part 4 of 5)
KEGG pathway thef01100
Organism: Thermaerobacter sp. FW80 (Prokaryotes > Bacteria > Clostridia > Thermaerobacter)
Derived from the reference map by orthology, which does not show that the pathway is active here.

[Further reactions]
  Dephospho-CoA <=> CoA. ATP + Dephospho-CoA <=> ADP + CoA (R00130, EC 2.7.1.24). Catalysed by dephospho-CoA kinase: E1B22_05795.
  2-Hydroxy-5-carboxymethylmuconate semialdehyde <=> 5-Carboxymethyl-2-hydroxymuconate. 2-Hydroxy-5-carboxymethylmuconate semialdehyde + NAD+ + H2O <=> 5-Carboxymethyl-2-hydroxymuconate + NADH + H+ (R04418, EC 1.2.1.60). Catalysed by 5-carboxymethyl-2-hydroxymuconic-semialdehyde dehydrogenase: hpaE (E1B22_00665).
  3-Aminopropanal <=> beta-Alanine. 3-Aminopropanal + NAD+ + H2O <=> beta-Alanine + NADH + H+ (R00904, EC 1.2.1.3). Catalysed by aldehyde dehydrogenase (NAD+): E1B22_11150.
  Decaprenol phosphate + UDP-N-acetyl-D-glucosamine <=> GlcNAc-pyrophosphoryldecaprenol. UDP-N-acetyl-D-glucosamine + Decaprenol phosphate <=> UMP + GlcNAc-pyrophosphoryldecaprenol (R12075, EC 2.7.8.35). Catalysed by UDP-GlcNAc:undecaprenyl-phosphate/decaprenyl-phosphate GlcNAc-1-phosphate transferase: E1B22_04365.
  1D-myo-Inositol 3-phosphate <=> myo-Inositol. 1D-myo-Inositol 3-phosphate + H2O <=> myo-Inositol + Orthophosphate (R01187, EC 3.1.3.25). Catalysed by myo-inositol-1(or 4)-monophosphatase: E1B22_07480.
  N4-Acetylaminobutanal <=> 4-Acetamidobutanoate. N4-Acetylaminobutanal + NAD+ + H2O <=> 4-Acetamidobutanoate + NADH + H+ (R05050, EC 1.2.1.3). Catalysed by aldehyde dehydrogenase (NAD+): E1B22_11150.
  UDP-alpha-D-galactose <=> UDP-glucose. UDP-glucose <=> UDP-alpha-D-galactose (R00291, EC 5.1.3.2). Catalysed by UDP-glucose 4-epimerase: E1B22_07220.
  1-Acyl-sn-glycerol 3-phosphate <=> Phosphatidate. Phosphatidate + CoA <=> 1-Acyl-sn-glycerol 3-phosphate + Acyl-CoA (R02241, EC 2.3.1.51). Catalysed by 1-acyl-sn-glycerol-3-phosphate acyltransferase: E1B22_09230.
  (S)-beta-Tyrosyl-[pcp] <=> (S)-3-Chloro-beta-tyrosyl-[pcp]. (S)-beta-Tyrosyl-[pcp] + FADH2 + Cl- + Oxygen + H+ <=> (S)-3-Chloro-beta-tyrosyl-[pcp] + FAD + 2 H2O (R11368, EC 1.14.19.-). Catalysed by flavin reductase: E1B22_04080.
  2,5-Dioxopentanoate <=> 2-Oxoglutarate. 2,5-Dioxopentanoate + NADP+ + H2O <=> 2-Oxoglutarate + NADPH + H+ (R00264, EC 1.2.1.3). Catalysed by aldehyde dehydrogenase (NAD+): E1B22_11150.
  4-Aminobutanoate <=> Succinate semialdehyde. 4-Aminobutanoate + 2-Oxoglutarate <=> Succinate semialdehyde + L-Glutamate (R01648, EC 2.6.1.19). Catalysed by 4-aminobutyrate aminotransferase / (S)-3-amino-2-methylpropionate transaminase / 5-aminovalerate transaminase: gabT.
  Phosphatidate <=> CDP-diacylglycerol. CTP + Phosphatidate <=> Diphosphate + CDP-diacylglycerol (R01799, EC 2.7.7.41). Catalysed by phosphatidate cytidylyltransferase: E1B22_08715.
  (R)-2-Aza-beta-tyrosyl-[pcp] <=> (R)-2-Aza-3-chloro-beta-tyrosyl-[pcp]. (R)-2-Aza-beta-tyrosyl-[pcp] + FADH2 + Cl- + Oxygen + H+ <=> (R)-2-Aza-3-chloro-beta-tyrosyl-[pcp] + FAD + 2 H2O (R11393, EC 1.14.19.-). Catalysed by flavin reductase: E1B22_04080.
  L-Arogenate <=> L-Phenylalanine. L-Arogenate <=> L-Phenylalanine + H2O + CO2 (R00691, EC 4.2.1.51). Catalysed by prephenate dehydratase: E1B22_00375.
  O-Acetyl-L-serine + Hydrogen sulfide <=> L-Cysteine. O-Acetyl-L-serine + Hydrogen sulfide <=> L-Cysteine + Acetate (R00897, EC 2.5.1.47). Catalysed by cysteine synthase: cysK (E1B22_07865).
  UDP-N-acetyl-alpha-D-glucosamine <=> UDP-N-acetyl-D-mannosamine (R00420, EC 5.1.3.14). Catalysed by UDP-N-acetylglucosamine 2-epimerase (non-hydrolysing): E1B22_04370.
  Hexadecanoic acid <=> Palmitoyl-CoA. ATP + Hexadecanoic acid + CoA <=> AMP + Palmitoyl-CoA + Diphosphate (R01280, EC 6.2.1.3). Catalysed by long-chain-fatty-acid---CoA ligase: E1B22_06035, E1B22_10310, E1B22_11190.
  Ubiquinone + NADH + H+ => Ubiquinol + NAD+. Ubiquinone + NADH + H+ + 4 H+ <=> Ubiquinol + NAD+ + 4 H+ (R11945, EC 7.1.1.2). Catalysed by NADH-quinone oxidoreductase subunit A: E1B22_05130; NADH-quinone oxidoreductase subunit B: E1B22_05135, E1B22_07355; NADH-quinone oxidoreductase subunit C: E1B22_05140; NADH-quinone oxidoreductase subunit D: E1B22_05145, E1B22_10225; NADH-quinone oxidoreductase subunit H: nuoH (E1B22_05150); NADH-quinone oxidoreductase subunit I: E1B22_05155; NADH-quinone oxidoreductase subunit K: nuoK (E1B22_05165); NADH-quinone oxidoreductase subunit L: nuoL (E1B22_05170); NADH-quinone oxidoreductase subunit M: E1B22_05175; NADH-quinone oxidoreductase subunit N: E1B22_05180.
  D-Ribose 5-phosphate <=> 5-Phospho-alpha-D-ribose 1-diphosphate. ATP + D-Ribose 5-phosphate <=> AMP + 5-Phospho-alpha-D-ribose 1-diphosphate (R01049, EC 2.7.6.1). Catalysed by ribose-phosphate pyrophosphokinase: E1B22_04005.
  Plastoquinol + Oxidized plastocyanin => Plastoquinone + Reduced plastocyanin. Plastoquinol + 2 Oxidized plastocyanin + 2 H+ <=> Plastoquinone + 2 Reduced plastocyanin + 4 H+ (R03817, EC 7.1.1.6). Catalysed by cytochrome b6-f complex iron-sulfur subunit: E1B22_05205.
  D-Ribose 5-phosphate + D-Glyceraldehyde 3-phosphate + L-Glutamine <=> Pyridoxal phosphate. D-Ribose 5-phosphate + D-Glyceraldehyde 3-phosphate + L-Glutamine <=> Pyridoxal phosphate + L-Glutamate + 3 H2O + Orthophosphate (R10089, EC 4.3.3.6). Catalysed by pyridoxal 5'-phosphate synthase pdxS subunit: pdxS (E1B22_06275); pyridoxal 5'-phosphate synthase pdxT subunit: pdxT (E1B22_06280).
  2-Oxoadipate <=> Glutaryl-CoA. 2-Oxoadipate + CoA + NAD+ <=> Glutaryl-CoA + CO2 + NADH + H+ (R01933, EC 1.2.1.-). Catalysed by dihydrolipoyl dehydrogenase: E1B22_00500, lpdA.
  Malonyl-[acyl-carrier protein] + Hexadecanoyl-[acp] <=> 3-Oxostearoyl-[acp]. Hexadecanoyl-[acp] + Malonyl-[acyl-carrier protein] <=> 3-Oxostearoyl-[acp] + Acyl-carrier protein + CO2 (R07762, EC 2.3.1.179). Catalysed by 3-oxoacyl-[acyl-carrier-protein] synthase II: fabF.
  3-Oxostearoyl-[acp] <=> (3R)-3-Hydroxyoctadecanoyl-[acyl-carrier protein]. 3-Oxostearoyl-[acp] + NADPH + H+ <=> (3R)-3-Hydroxyoctadecanoyl-[acyl-carrier protein] + NADP+ (R07763, EC 1.1.1.100). Catalysed by 3-oxoacyl-[acyl-carrier protein] reductase: E1B22_00570, E1B22_00975, E1B22_07305, fabG.
  (3R)-3-Hydroxyoctadecanoyl-[acyl-carrier protein] <=> (2E)-Octadecenoyl-[acp]. (3R)-3-Hydroxyoctadecanoyl-[acyl-carrier protein] <=> (2E)-Octadecenoyl-[acp] + H2O (R07764, EC 2.3.1.-, 4.2.1.-). Catalysed by 3-hydroxyacyl-[acyl-carrier-protein] dehydratase: fabZ.
  (2E)-Octadecenoyl-[acp] <=> Octadecanoyl-[acyl-carrier protein]. (2E)-Octadecenoyl-[acp] + NADH + H+ <=> Octadecanoyl-[acyl-carrier protein] + NAD+ (R07765, EC 1.3.1.9). Catalysed by enoyl-[acyl-carrier protein] reductase I: E1B22_10200.
  Retinol <=> Retinal. Retinol + NAD+ <=> Retinal + NADH + H+ (R02124, EC 1.1.1.1). Catalysed by alcohol dehydrogenase, propanol-preferring: E1B22_02325.
  CoA <=> Acyl-carrier protein. CoA + Apo-[acyl-carrier protein] <=> Adenosine 3',5'-bisphosphate + Acyl-carrier protein (R01625, EC 2.7.8.7). Catalysed by holo-[acyl-carrier protein] synthase: E1B22_04900.
  Pantetheine 4'-phosphate <=> Dephospho-CoA. Dephospho-CoA + H2O <=> Pantetheine 4'-phosphate + AMP (R03036, EC 3.6.1.9). Catalysed by nucleoside triphosphate diphosphatase: mazG (E1B22_04030).
  Acetoacetyl-CoA <=> Acetoacetate. ATP + Acetoacetate + CoA <=> AMP + Diphosphate + Acetoacetyl-CoA (R01357, EC 6.2.1.16). Catalysed by acetoacetyl-CoA synthetase: E1B22_01495.
  Acetoacetyl-CoA <=> (S)-3-Hydroxybutanoyl-CoA. (S)-3-Hydroxybutanoyl-CoA + NADP+ <=> Acetoacetyl-CoA + NADPH + H+ (R01976, EC 1.1.1.157). Catalysed by 3-hydroxybutyryl-CoA dehydrogenase: E1B22_02350.
  3-Oxopropanoate <=> beta-Alanine. beta-Alanine + 2-Oxoglutarate <=> 3-Oxopropanoate + L-Glutamate (R00908, EC 2.6.1.19). Catalysed by 4-aminobutyrate aminotransferase / (S)-3-amino-2-methylpropionate transaminase / 5-aminovalerate transaminase: gabT.
  Propanoyl-CoA <=> 2-Methylacetoacetyl-CoA. Propanoyl-CoA + Acetyl-CoA <=> CoA + 2-Methylacetoacetyl-CoA (R00927, EC 2.3.1.16). Catalysed by acetyl-CoA acyltransferase: E1B22_05620, E1B22_08165.
  L-Glutamate <=> L-Glutamine. L-Glutamine + H2O <=> L-Glutamate + Ammonia (R00256, EC 6.3.5.5). Catalysed by carbamoyl-phosphate synthase large subunit: carB; carbamoyl-phosphate synthase small subunit: carA.
  L-Glutamate <=> (S)-1-Pyrroline-5-carboxylate. (S)-1-Pyrroline-5-carboxylate + NAD+ + 2 H2O <=> L-Glutamate + NADH + H+ (R00707, EC 1.2.1.88). Catalysed by 1-pyrroline-5-carboxylate dehydrogenase: pruA.
  2-Oxoglutarate <=> L-Glutamate. L-Glutamate + NAD+ + H2O <=> 2-Oxoglutarate + Ammonia + NADH + H+ (R00243, EC 1.4.1.2). Catalysed by glutamate dehydrogenase: E1B22_07925, E1B22_10135.
  Glyoxylate <=> (4R)-4-Hydroxy-2-oxoglutarate. (4R)-4-Hydroxy-2-oxoglutarate <=> Pyruvate + Glyoxylate (R00471, EC 4.1.3.16). Catalysed by 4-hydroxy-2-oxoglutarate aldolase: E1B22_09485.
  (4R)-4-Hydroxy-2-oxoglutarate <=> L-erythro-4-Hydroxyglutamate. L-erythro-4-Hydroxyglutamate + 2-Oxoglutarate <=> (4R)-4-Hydroxy-2-oxoglutarate + L-Glutamate (R05052, EC 2.6.1.1). Catalysed by aspartate aminotransferase: E1B22_05355.
  L-erythro-4-Hydroxyglutamate <=> L-1-Pyrroline-3-hydroxy-5-carboxylate. L-1-Pyrroline-3-hydroxy-5-carboxylate + NAD+ + 2 H2O <=> L-erythro-4-Hydroxyglutamate + NADH + H+ (R04444, EC 1.2.1.88). Catalysed by 1-pyrroline-5-carboxylate dehydrogenase: pruA.
  L-erythro-4-Hydroxyglutamate <=> L-1-Pyrroline-3-hydroxy-5-carboxylate. L-1-Pyrroline-3-hydroxy-5-carboxylate + NADP+ + 2 H2O <=> L-erythro-4-Hydroxyglutamate + NADPH + H+ (R04445, EC 1.2.1.88). Catalysed by 1-pyrroline-5-carboxylate dehydrogenase: pruA.
  L-erythro-4-Hydroxyglutamate <=> L-4-Hydroxyglutamate semialdehyde. L-erythro-4-Hydroxyglutamate + NADH + H+ <=> L-4-Hydroxyglutamate semialdehyde + NAD+ + H2O (R05051, EC 1.2.1.88). Catalysed by 1-pyrroline-5-carboxylate dehydrogenase: pruA.
  (4R)-4-Hydroxy-2-oxoglutarate <=> L-erythro-4-Hydroxyglutamate. D-Aspartate + (4R)-4-Hydroxy-2-oxoglutarate <=> Oxaloacetate + L-erythro-4-Hydroxyglutamate (R05053, EC 2.6.1.21). Catalysed by D-alanine transaminase: dat (E1B22_05115).
  Glyoxylate <=> Glycolate. Glycolate + Acceptor <=> Glyoxylate + Reduced acceptor (R00476, EC 1.1.99.14). Catalysed by glycolate dehydrogenase FAD-binding subunit: E1B22_10600; glycolate dehydrogenase iron-sulfur subunit: E1B22_10595.
  Hydroxypyruvate <=> 2-Hydroxy-3-oxopropanoate (R01394, EC 5.3.1.22). Catalysed by hydroxypyruvate isomerase: E1B22_01275.
  Glycine <=> L-Threonine. L-Threonine <=> Glycine + Acetaldehyde (R00751, EC 4.1.2.48). Catalysed by threonine aldolase: E1B22_09800.
  L-Aspartate <=> D-Aspartate (R00491, EC 5.1.1.13). Catalysed by aspartate racemase: E1B22_08085.
  Acetate <=> Acetyl-CoA. ATP + Acetate + CoA <=> ADP + Acetyl-CoA + Orthophosphate (R00229, EC 6.2.1.13). Catalysed by acetate---CoA ligase (ADP-forming): E1B22_08180.
  Acetate <=> Acetyl adenylate. ATP + Acetate <=> Diphosphate + Acetyl adenylate (R00316, EC 6.2.1.1). Catalysed by acetyl-CoA synthetase: E1B22_00265, acs.
  Acetyl adenylate <=> Acetyl-CoA. Acetyl adenylate + CoA <=> AMP + Acetyl-CoA (R00236, EC 6.2.1.1). Catalysed by acetyl-CoA synthetase: E1B22_00265, acs.
  Acetaldehyde <=> Acetate. Acetaldehyde + NAD+ + H2O <=> Acetate + NADH + H+ (R00710, EC 1.2.1.3). Catalysed by aldehyde dehydrogenase (NAD+): E1B22_11150.
  Pyruvate <=> (R)-Lactate. (R)-Lactate + 2 Ferricytochrome c <=> Pyruvate + 2 Ferrocytochrome c + 2 H+ (R00197, EC 1.1.2.4). Catalysed by D-lactate dehydrogenase (cytochrome): E1B22_02145, E1B22_10590.
  Pyruvate <=> Acetyl phosphate. Pyruvate + Orthophosphate + Oxygen <=> Acetyl phosphate + Hydrogen peroxide + CO2 (R00207, EC 1.2.3.3). Catalysed by pyruvate oxidase: E1B22_00145.
  Acetyl phosphate <=> Acetate. Acetyl phosphate + H2O <=> Acetate + Orthophosphate (R00317, EC 3.6.1.7). Catalysed by acylphosphatase: E1B22_07675.
  Pyruvate <=> Acetyl-CoA. Pyruvate + CoA + NAD+ <=> Acetyl-CoA + CO2 + NADH + H+ (R00209, EC 1.2.1.104). Catalysed by pyruvate dehydrogenase E1 component subunit beta: E1B22_11875; dihydrolipoyl dehydrogenase: E1B22_00500, lpdA; pyruvate dehydrogenase E2 component (dihydrolipoyllysine-residue acetyltransferase): E1B22_00510, E1B22_11870.
  L-Cysteate <=> 3-Sulfopyruvate. L-Cysteate + 2-Oxoglutarate <=> 3-Sulfopyruvate + L-Glutamate (R02433, EC 2.6.1.1). Catalysed by aspartate aminotransferase: E1B22_05355.
  Pyruvate <=> D-Alanine. D-Alanine + 2-Oxoglutarate <=> Pyruvate + D-Glutamate (R01148, EC 2.6.1.21). Catalysed by D-alanine transaminase: dat.
  D-Alanine <=> D-Alanyl-D-alanine. ATP + 2 D-Alanine <=> ADP + Orthophosphate + D-Alanyl-D-alanine (R01150, EC 6.3.2.4). Catalysed by D-alanine-D-alanine ligase: E1B22_02590.
  Pyruvate <=> D-Alanine. D-Amino acid + Pyruvate <=> 2-Oxo acid + D-Alanine (R01344, EC 2.6.1.21). Catalysed by D-alanine transaminase: dat.
  Pyruvate <=> Mercaptopyruvate. Mercaptopyruvate + Thioredoxin <=> Hydrogen sulfide + Pyruvate + Thioredoxin disulfide (R03105, EC 2.8.1.2). Catalysed by thiosulfate/3-mercaptopyruvate sulfurtransferase: E1B22_01605.
  3-Sulfinylpyruvate <=> 3-Sulfino-L-alanine. 3-Sulfino-L-alanine + 2-Oxoglutarate <=> 3-Sulfinylpyruvate + L-Glutamate (R02619, EC 2.6.1.1). Catalysed by aspartate aminotransferase: E1B22_05355.
  L-Cysteine + [Enzyme]-cysteine <=> [Enzyme]-S-sulfanylcysteine. [Enzyme]-cysteine + L-Cysteine <=> [Enzyme]-S-sulfanylcysteine + L-Alanine (R07460, EC 2.8.1.7). Catalysed by cysteine desulfurase: E1B22_09770, E1B22_10030.
  Mercaptopyruvate <=> L-Cysteine. L-Cysteine + 2-Oxoglutarate <=> Mercaptopyruvate + Glutamate (R00896, EC 2.6.1.1). Catalysed by aspartate aminotransferase: E1B22_05355.
  Phosphoenolpyruvate <=> Pyruvate. Nucleoside triphosphate + Pyruvate <=> NDP + Phosphoenolpyruvate (R02320, EC 2.7.1.40). Catalysed by pyruvate kinase: pyk.
  Glyoxylate <=> Glycolate. Glycolate + NAD+ <=> Glyoxylate + NADH + H+ (R00717, EC 1.1.1.26). Catalysed by glyoxylate reductase: E1B22_04730.
  2-Oxoglutarate <=> Succinyl-CoA. 2-Oxoglutarate + CoA + NAD+ <=> Succinyl-CoA + CO2 + NADH + H+ (R08549, EC 1.2.1.105). Catalysed by dihydrolipoyl dehydrogenase: E1B22_00500, lpdA.
  5'-Methylthioadenosine <=> 5'-S-Methyl-5'-thioinosine. 5'-Methylthioadenosine + H2O <=> 5'-S-Methyl-5'-thioinosine + Ammonia (R09660, EC 3.5.4.31). Catalysed by 5-methylthioadenosine/S-adenosylhomocysteine deaminase: E1B22_09140.
  5'-S-Methyl-5'-thioinosine <=> S-Methyl-5-thio-D-ribose 1-phosphate. 5'-S-Methyl-5'-thioinosine + Orthophosphate <=> Hypoxanthine + S-Methyl-5-thio-D-ribose 1-phosphate (R09668, EC 2.4.2.44). Catalysed by 5'-methylthioinosine phosphorylase: mtnP (E1B22_09150).
  2-Hydroxy-6-oxoocta-2,4,7-trienoate <=> 3-Vinylcatechol. 3-Vinylcatechol + Oxygen <=> 2-Hydroxy-6-oxoocta-2,4,7-trienoate (R05404, EC 1.13.11.2). Catalysed by catechol 2,3-dioxygenase: E1B22_05570.
  2-Methylpropanoyl-CoA <=> 2-Methylprop-2-enoyl-CoA. 2-Methylpropanoyl-CoA + Acceptor <=> 2-Methylprop-2-enoyl-CoA + Reduced acceptor (R02661, EC 1.3.8.7). Catalysed by acyl-CoA dehydrogenase: E1B22_00630.
  2-Methylprop-2-enoyl-CoA <=> (S)-3-Hydroxyisobutyryl-CoA. 2-Methylprop-2-enoyl-CoA + H2O <=> (S)-3-Hydroxyisobutyryl-CoA (R04224, EC 4.2.1.17). Catalysed by enoyl-CoA hydratase: E1B22_10635.
  (S)-3-Hydroxyisobutyrate <=> (S)-Methylmalonate semialdehyde. (S)-3-Hydroxyisobutyrate + NAD+ <=> (S)-Methylmalonate semialdehyde + NADH + H+ (R05066, EC 1.1.1.31). Catalysed by 3-hydroxyisobutyrate dehydrogenase: E1B22_01115.
  (S)-Methylmalonate semialdehyde <=> Methylmalonate. (S)-Methylmalonate semialdehyde + NAD+ + H2O <=> Methylmalonate + NADH + H+ (R03869, EC 1.2.1.3). Catalysed by aldehyde dehydrogenase (NAD+): E1B22_11150.
  (S)-Methylmalonate semialdehyde <=> L-3-Aminoisobutanoate. L-3-Aminoisobutanoate + 2-Oxoglutarate <=> (S)-Methylmalonate semialdehyde + L-Glutamate (R04188, EC 2.6.1.22). Catalysed by 4-aminobutyrate aminotransferase / (S)-3-amino-2-methylpropionate transaminase / 5-aminovalerate transaminase: gabT.
  D-Phenylalanine <=> Phenylpyruvate. D-Phenylalanine + 2-Oxoglutarate <=> Phenylpyruvate + D-Glutamate (R01582, EC 2.6.1.21). Catalysed by D-alanine transaminase: dat.
  L-Phenylalanine <=> Phenylpyruvate. L-Phenylalanine + H2O + NAD+ <=> Phenylpyruvate + Ammonia + NADH + H+ (R00688, EC 1.4.1.20). Catalysed by phenylalanine dehydrogenase: E1B22_09430.
  2-Phenylacetamide <=> Phenylacetic acid. 2-Phenylacetamide + H2O <=> Phenylacetic acid + Ammonia (R02540, EC 3.5.1.4). Catalysed by amidase: E1B22_00695.
  L-Tyrosine <=> 3-(4-Hydroxyphenyl)pyruvate. L-Tyrosine + H2O + NAD+ <=> 3-(4-Hydroxyphenyl)pyruvate + Ammonia + NADH + H+ (R09830, EC 1.4.1.20). Catalysed by phenylalanine dehydrogenase: E1B22_09430.
  Mandelonitrile <=> Prunasin. Prunasin + H2O <=> Mandelonitrile + D-Glucose (R02558, EC 3.2.1.21). Catalysed by beta-glucosidase: E1B22_08135.
  Prunasin <=> Amygdalin. Prunasin + D-Glucose <=> Amygdalin + H2O (R02985, EC 3.2.1.21). Catalysed by beta-glucosidase: E1B22_08135.
  Quercetin <=> Isoquercitrin. Isoquercitrin + H2O <=> Quercetin + beta-D-Glucose (R13065, EC 3.2.1.21). Catalysed by beta-glucosidase: E1B22_08135.
  cis-Aconitate <=> Itaconate. cis-Aconitate <=> Itaconate + CO2 (R02243, EC 4.1.1.6). Catalysed by aconitate decarboxylase: E1B22_01010.
  Itaconate <=> Itaconyl-CoA. ATP + Itaconate + CoA <=> ADP + Orthophosphate + Itaconyl-CoA (R02404, EC 6.2.1.5). Catalysed by succinyl-CoA synthetase alpha subunit: sucD; succinyl-CoA synthetase beta subunit: sucC.
  Glycerone phosphate <=> Methylglyoxal. Glycerone phosphate <=> Methylglyoxal + Orthophosphate (R01016, EC 4.2.3.3). Catalysed by methylglyoxal synthase: E1B22_10425.
  GTP <=> GMP. GTP + H2O <=> GMP + Diphosphate (R00426, EC 3.6.1.9). Catalysed by nucleoside triphosphate diphosphatase: mazG.
  GTP <=> Guanosine 3'-diphosphate 5'-triphosphate. ATP + GTP <=> AMP + Guanosine 3'-diphosphate 5'-triphosphate (R00429, EC 2.7.6.5). Catalysed by GTP diphosphokinase / guanosine-3',5'-bis(diphosphate) 3'-diphosphatase: E1B22_09830.
  Guanosine 3',5'-bis(diphosphate) <=> GDP. Guanosine 3',5'-bis(diphosphate) + H2O <=> GDP + Diphosphate (R00336, EC 3.1.7.2). Catalysed by GTP diphosphokinase / guanosine-3',5'-bis(diphosphate) 3'-diphosphatase: E1B22_09830.
  GDP <=> GTP. GTP + Pyruvate <=> GDP + Phosphoenolpyruvate (R00430, EC 2.7.1.40). Catalysed by pyruvate kinase: pyk.
  Guanine <=> GMP. GMP + Diphosphate <=> Guanine + 5-Phospho-alpha-D-ribose 1-diphosphate (R01229, EC 2.4.2.8). Catalysed by hypoxanthine phosphoribosyltransferase: hpt (E1B22_05275).
  Xanthine <=> Xanthosine 5'-phosphate. Xanthosine 5'-phosphate + Diphosphate <=> Xanthine + 5-Phospho-alpha-D-ribose 1-diphosphate (R02142, EC 2.4.2.8). Catalysed by hypoxanthine phosphoribosyltransferase: hpt.
  Xanthosine 5'-phosphate <=> Xanthosine. Xanthosine 5'-phosphate + H2O <=> Xanthosine + Orthophosphate (R02719, EC 3.1.3.5). Catalysed by 5'/3'-nucleotidase: surE.
  dGTP <=> dGMP. dGTP + H2O <=> dGMP + Diphosphate (R01855, EC 3.6.1.-). Catalysed by XTP/dITP diphosphohydrolase: E1B22_02905.
  Deoxyguanosine <=> dGMP. dGMP + H2O <=> Deoxyguanosine + Orthophosphate (R01968, EC 3.1.3.5). Catalysed by 5'/3'-nucleotidase: surE.
  Folinic acid <=> 5,10-Methenyltetrahydrofolate. ATP + Folinic acid + H+ <=> ADP + Orthophosphate + 5,10-Methenyltetrahydrofolate (R02301, EC 6.3.3.2). Catalysed by 5-formyltetrahydrofolate cyclo-ligase: E1B22_06155, E1B22_07945.
  Tetrahydrofolate <=> 10-Formyltetrahydrofolate. L-Methionyl-tRNA + 10-Formyltetrahydrofolate <=> Tetrahydrofolate + N-Formylmethionyl-tRNA (R03940, EC 2.1.2.9). Catalysed by methionyl-tRNA formyltransferase: E1B22_08265.
  Tetrahydrofolate <=> 5,10-Methenyltetrahydrofolate. 5'-Phosphoribosylglycinamide + 5,10-Methenyltetrahydrofolate + H2O <=> 5'-Phosphoribosyl-N-formylglycinamide + Tetrahydrofolate (R04326, EC 2.1.2.2). Catalysed by phosphoribosylglycinamide formyltransferase 1: E1B22_10740.
  L-Methionine <=> Methanethiol. O-Acetyl-L-homoserine + Methanethiol <=> L-Methionine + Acetate (R00651, EC 2.5.1.49). Catalysed by O-acetylhomoserine (thiol)-lyase: E1B22_10555.
  Thiosulfate <=> Sulfite. Thiosulfate + Cyanide ion <=> Sulfite + Thiocyanate (R01931, EC 2.8.1.1). Catalysed by thiosulfate/3-mercaptopyruvate sulfurtransferase: E1B22_01605.
  Adenosine <=> Adenine. Adenosine + Orthophosphate <=> Adenine + alpha-D-Ribose 1-phosphate (R01561, EC 2.4.2.1). Catalysed by purine-nucleoside/S-methyl-5'-thioadenosine phosphorylase / adenosine deaminase: E1B22_08055.
  AMP <=> Adenine. AMP + Diphosphate <=> Adenine + 5-Phospho-alpha-D-ribose 1-diphosphate (R00190, EC 2.4.2.7). Catalysed by adenine phosphoribosyltransferase: E1B22_09600.
  ATP <=> AMP. ATP + H2O <=> AMP + Diphosphate (R00087, EC 3.6.1.9). Catalysed by nucleoside triphosphate diphosphatase: mazG.
  dATP <=> dADP. dATP + Pyruvate <=> dADP + Phosphoenolpyruvate (R01138, EC 2.7.1.40). Catalysed by pyruvate kinase: pyk.
  dADP <=> dAMP. ATP + dAMP <=> ADP + dADP (R01547, EC 2.7.4.3). Catalysed by adenylate kinase: E1B22_03135.
  dAMP <=> Deoxyadenosine. dAMP + H2O <=> Deoxyadenosine + Orthophosphate (R02088, EC 3.1.3.5). Catalysed by 5'/3'-nucleotidase: surE.
  Hydrogen sulfide <=> Sulfur. Hydrogen sulfide + NAD+ <=> Sulfur + NADH + H+ (R10419, EC 1.8.1.18). Catalysed by CoA-dependent NAD(P)H sulfur oxidoreductase: E1B22_04825.
  Hydrogen sulfide <=> Sulfur. Hydrogen sulfide + NADP+ <=> Sulfur + NADPH + H+ (R10438, EC 1.8.1.18). Catalysed by CoA-dependent NAD(P)H sulfur oxidoreductase: E1B22_04825.
  L-Methionine <=> L-Methionine S-oxide. L-Methionine + Thioredoxin disulfide + H2O <=> L-Methionine S-oxide + Thioredoxin (R02025, EC 1.8.4.14). Catalysed by L-methionine (R)-S-oxide reductase: E1B22_05965.
  S-Methyl-1-thio-D-xylulose 5-phosphate <=> 1-Deoxy-D-xylulose 5-phosphate. S-Methyl-1-thio-D-xylulose 5-phosphate + Glutathione <=> 1-Deoxy-D-xylulose 5-phosphate + S-(Methylsulfanyl)glutathione (R12946, EC 2.8.4.6). Catalysed by S-methyl-1-thioxylulose 5-phosphate methylthiotransferase: E1B22_05655.
  Cob(I)yrinate a,c diamide <=> Adenosyl cobyrinate a,c diamide. Cob(I)yrinate a,c diamide + ATP <=> Adenosyl cobyrinate a,c diamide + Triphosphate (R05220, EC 2.5.1.17). Catalysed by cob(I)alamin adenosyltransferase: E1B22_04145.
  1-(5'-Phosphoribosyl)-5-amino-4-imidazolecarboxamide <=> 5-Amino-4-imidazolecarboxyamide. 1-(5'-Phosphoribosyl)-5-amino-4-imidazolecarboxamide + Diphosphate <=> 5-Amino-4-imidazolecarboxyamide + 5-Phospho-alpha-D-ribose 1-diphosphate (R04378, EC 2.4.2.7). Catalysed by adenine phosphoribosyltransferase: E1B22_09600.
  Hypoxanthine <=> Adenine. Adenine + H2O <=> Hypoxanthine + Ammonia (R01244, EC 3.5.4.2). Catalysed by adenine deaminase: E1B22_10345.
  IMP <=> Hypoxanthine. IMP + Diphosphate <=> Hypoxanthine + 5-Phospho-alpha-D-ribose 1-diphosphate (R01132, EC 2.4.2.8). Catalysed by hypoxanthine phosphoribosyltransferase: hpt.
  Dimethylallyl diphosphate <=> tRNA containing 6-isopentenyladenosine. Dimethylallyl diphosphate + tRNA adenine <=> Diphosphate + tRNA containing 6-isopentenyladenosine (R01122, EC 2.5.1.75). Catalysed by tRNA dimethylallyltransferase: miaA (E1B22_09045).
  3-Methyl-2-oxobutanoic acid <=> L-Valine. L-Valine + H2O + NAD+ <=> 3-Methyl-2-oxobutanoic acid + Ammonia + NADH + H+ (R01434, EC 1.4.1.9). Catalysed by leucine dehydrogenase: E1B22_09425.
  (S)-3-Methyl-2-oxopentanoic acid <=> L-Isoleucine. L-Isoleucine + NAD+ + H2O <=> (S)-3-Methyl-2-oxopentanoic acid + Ammonia + NADH + H+ (R02196, EC 1.4.1.9). Catalysed by leucine dehydrogenase: E1B22_09425.
  D-Fructose 1-phosphate <=> Glycerone phosphate. D-Fructose 1-phosphate <=> Glycerone phosphate + D-Glyceraldehyde (R02568, EC 4.1.2.13). Catalysed by fructose 1,6-bisphosphate aldolase/phosphatase: E1B22_08095; fructose-bisphosphate aldolase, class II: E1B22_05955.
  beta-D-Glucose <=> beta-D-Glucose 6-phosphate. ATP + beta-D-Glucose <=> ADP + beta-D-Glucose 6-phosphate (R01600, EC 2.7.1.2). Catalysed by glucokinase: E1B22_06180.
  alpha-D-Glucose 6-phosphate <=> alpha-D-Glucose. Protein N(pi)-phospho-L-histidine + D-Glucose <=> Protein histidine + alpha-D-Glucose 6-phosphate (R02738, EC 2.7.1.199). Catalysed by sugar PTS system EIIA component: E1B22_11995.
  CTP <=> CMP. CTP + H2O <=> CMP + Diphosphate (R00515, EC 3.6.1.9, 3.6.1.-). Catalysed by nucleoside triphosphate diphosphatase: mazG; nucleoside triphosphate pyrophosphatase: maf (E1B22_02795).
  CMP <=> Cytidine. CMP + H2O <=> Cytidine + Orthophosphate (R00511, EC 3.1.3.5). Catalysed by 5'/3'-nucleotidase: surE.
  Uracil <=> Pseudouridine 5'-phosphate. Uracil + D-Ribose 5-phosphate <=> Pseudouridine 5'-phosphate + H2O (R01055, EC 4.2.1.70). Catalysed by pseudouridylate synthase: E1B22_11220.
  Cytidine <=> Cytosine. Cytidine + Orthophosphate <=> Cytosine + alpha-D-Ribose 1-phosphate (R02296, EC 2.4.2.2). Catalysed by pyrimidine-nucleoside phosphorylase: E1B22_09780.
  CDP <=> CMP. ATP + CMP <=> ADP + CDP (R00512, EC 2.7.4.25). Catalysed by CMP/dCMP kinase: E1B22_09235.
  dUDP <=> dUMP. ATP + dUMP <=> ADP + dUDP (R02098, EC 2.7.4.9). Catalysed by dTMP kinase: tmk.
  dUMP <=> dCMP. dCMP + H2O <=> dUMP + Ammonia (R01663, EC 3.5.4.12). Catalysed by dCMP deaminase: E1B22_11815.
  D-Lysine <=> 6-Amino-2-oxohexanoate. D-Lysine + 2-Oxo acid <=> 6-Amino-2-oxohexanoate + D-Amino acid (R02851, EC 2.6.1.21). Catalysed by D-alanine transaminase: dat.
  L-Serine <=> 5,10-Methylenetetrahydromethanopterin. L-Serine + 5,6,7,8-Tetrahydromethanopterin <=> 5,10-Methylenetetrahydromethanopterin + Glycine + H2O (R09099, EC 2.1.2.1). Catalysed by glycine hydroxymethyltransferase: E1B22_07365.
  Chitobiose <=> N-Acetyl-D-glucosamine. Chitobiose + H2O <=> 2 N-Acetyl-D-glucosamine (R00022, EC 3.2.1.52). Catalysed by beta-N-acetylhexosaminidase: E1B22_06565.
  Uroporphyrinogen I <=> Coproporphyrinogen I. Uroporphyrinogen I <=> Coproporphyrinogen I + 4 CO2 (R04972, EC 4.1.1.37). Catalysed by uroporphyrinogen decarboxylase: hemE.
  Heme <=> Heme O. Heme + H2O + trans,trans-Farnesyl diphosphate <=> Heme O + Diphosphate (R07411, EC 2.5.1.141). Catalysed by heme o synthase: E1B22_05675.
  Heme O <=> Heme A. Heme O + H2O + 2 Acceptor <=> Heme A + 2 Reduced acceptor (R07412, EC 1.17.99.9). Catalysed by heme a synthase: E1B22_05670.
  Hydroxyproline <=> L-1-Pyrroline-3-hydroxy-5-carboxylate. Hydroxyproline + NAD+ <=> L-1-Pyrroline-3-hydroxy-5-carboxylate + NADH + H+ (R03291, EC 1.5.1.2). Catalysed by pyrroline-5-carboxylate reductase: E1B22_10845.
  Hydroxyproline <=> L-1-Pyrroline-3-hydroxy-5-carboxylate. Hydroxyproline + NADP+ <=> L-1-Pyrroline-3-hydroxy-5-carboxylate + NADPH + H+ (R03293, EC 1.5.1.2). Catalysed by pyrroline-5-carboxylate reductase: E1B22_10845.
  UMP <=> UTP. UTP + H2O <=> UMP + Diphosphate (R00662, EC 3.6.1.9, 3.6.1.-). Catalysed by nucleoside triphosphate diphosphatase: mazG; nucleoside triphosphate pyrophosphatase: maf.
  UMP <=> Uridine. UMP + H2O <=> Uridine + Orthophosphate (R00963, EC 3.1.3.5). Catalysed by 5'/3'-nucleotidase: surE.
  UMP <=> Uracil. UMP + Diphosphate <=> Uracil + 5-Phospho-alpha-D-ribose 1-diphosphate (R00966, EC 2.4.2.9). Catalysed by pyrimidine operon attenuation protein / uracil phosphoribosyltransferase: pyrR (E1B22_08120).
  Thiamin diphosphate <=> Thiamin monophosphate. Thiamin diphosphate + H2O <=> Thiamin monophosphate + Orthophosphate (R00615, EC 3.6.1.-). Catalysed by ribosome biogenesis GTPase / thiamine phosphate phosphatase: rsgA.
  Thiamin diphosphate <=> Thiamin triphosphate. Thiamin diphosphate + ADP <=> Thiamin triphosphate + AMP (R11319, EC 2.7.4.3). Catalysed by adenylate kinase: E1B22_03135.
  Inositol 1-phosphate <=> myo-Inositol. Inositol 1-phosphate + H2O <=> myo-Inositol + Orthophosphate (R01185, EC 3.1.3.25). Catalysed by myo-inositol-1(or 4)-monophosphatase: E1B22_07480.
  2-Polyprenyl-6-methoxy-1,4-benzoquinone <=> 2-Polyprenyl-3-methyl-6-methoxy-1,4-benzoquinone. 2-Polyprenyl-6-methoxy-1,4-benzoquinone + S-Adenosyl-L-methionine <=> 2-Polyprenyl-3-methyl-6-methoxy-1,4-benzoquinone + S-Adenosyl-L-homocysteine (R08774). Catalysed by demethylmenaquinone methyltransferase / 2-methoxy-6-polyprenyl-1,4-benzoquinol methylase: E1B22_09945.
  meso-2,6-Diaminoheptanedioate <=> UDP-N-acetylmuramoyl-L-alanyl-gamma-D-glutamyl-meso-2,6-diaminopimelate. ATP + UDP-N-acetylmuramoyl-L-alanyl-D-glutamate + meso-2,6-Diaminoheptanedioate <=> ADP + Orthophosphate + UDP-N-acetylmuramoyl-L-alanyl-gamma-D-glutamyl-meso-2,6-diaminopimelate (R02788, EC 6.3.2.13). Catalysed by UDP-N-acetylmuramoyl-L-alanyl-D-glutamate--2,6-diaminopimelate ligase: E1B22_01330.
  UDP-N-acetylmuramoyl-L-alanyl-D-glutamyl-6-carboxy-L-lysyl-D-alanyl-D-alanine <=> Undecaprenyl-diphospho-N-acetylmuramoyl-L-alanyl-D-glutamyl-meso-2,6-diaminopimeloyl-D-alanyl-D-alanine. UDP-N-acetylmuramoyl-L-alanyl-D-glutamyl-6-carboxy-L-lysyl-D-alanyl-D-alanine + di-trans,poly-cis-Undecaprenyl phosphate <=> UMP + Undecaprenyl-diphospho-N-acetylmuramoyl-L-alanyl-D-glutamyl-meso-2,6-diaminopimeloyl-D-alanyl-D-alanine (R05630, EC 2.7.8.13). Catalysed by phospho-N-acetylmuramoyl-pentapeptide-transferase: E1B22_07990.
  UDP-glucose <=> D-Glucose 1-phosphate. UDP-glucose + H2O <=> UMP + D-Glucose 1-phosphate (R00287, EC 3.6.1.9). Catalysed by nucleoside triphosphate diphosphatase: mazG.
  UDP-glucose <=> alpha,alpha'-Trehalose 6-phosphate. UDP-glucose + alpha-D-Glucose 6-phosphate <=> UDP + alpha,alpha'-Trehalose 6-phosphate (R02737, EC 2.4.1.15). Catalysed by trehalose 6-phosphate synthase/phosphatase: E1B22_06380.
  alpha,alpha'-Trehalose 6-phosphate <=> alpha,alpha-Trehalose. alpha,alpha'-Trehalose 6-phosphate + H2O <=> alpha,alpha-Trehalose + Orthophosphate (R02778, EC 3.1.3.12). Catalysed by trehalose 6-phosphate synthase/phosphatase: E1B22_06380.
  Cellobiose <=> D-Glucose. Cellobiose + H2O <=> 2 D-Glucose (R00306, EC 3.2.1.21). Catalysed by beta-glucosidase: E1B22_08135.
  Cellulose <=> Cellodextrin. Cellulose + H2O <=> Cellulose + Cellodextrin (R11307, EC 3.2.1.4). Catalysed by endoglucanase: E1B22_01260.
  Cellodextrin <=> Cellobiose. Cellodextrin + (n-2) H2O <=> (n-2) D-Glucose + Cellobiose (R02887, EC 3.2.1.21). Catalysed by beta-glucosidase: E1B22_08135.
  Cellodextrin <=> Cellobiose (R11308, EC 3.2.1.4). Catalysed by endoglucanase: E1B22_01260.
  beta-D-Glucoside <=> D-Glucose. beta-D-Glucoside + H2O <=> D-Glucose + ROH (R03527, EC 3.2.1.21). Catalysed by beta-glucosidase: E1B22_08135.
  D-Glucuronolactone <=> D-Glucarate. D-Glucuronolactone + NAD+ + 2 H2O <=> D-Glucarate + NADH + H+ (R02957, EC 1.2.1.3). Catalysed by aldehyde dehydrogenase (NAD+): E1B22_11150.
  2,5-Dioxopentanoate <=> 2-Oxoglutarate. 2,5-Dioxopentanoate + NAD+ + H2O <=> 2-Oxoglutarate + NADH + H+ (R11768, EC 1.2.1.-). Catalysed by alpha-ketoglutaric semialdehyde dehydrogenase: E1B22_09110.
  Indole-3-acetaldehyde <=> Indole-3-acetate. Indole-3-acetaldehyde + NAD+ + H2O <=> Indole-3-acetate + NADH + H+ (R02678, EC 1.2.1.3). Catalysed by aldehyde dehydrogenase (NAD+): E1B22_11150.
  (Indol-3-yl)acetamide <=> Indole-3-acetate. (Indol-3-yl)acetamide + H2O <=> Indole-3-acetate + Ammonia (R03096, EC 3.5.1.4). Catalysed by amidase: E1B22_00695.
  Phenylacetyl-CoA <=> Phenylacetic acid. Phenylacetyl-CoA + H2O <=> Phenylacetic acid + CoA (R09840, EC 3.1.2.-). Catalysed by acyl-CoA thioesterase: paaI (E1B22_10965).
  Nicotinate D-ribonucleotide <=> Nicotinate. Nicotinate D-ribonucleotide + Diphosphate + ADP + Orthophosphate <=> Nicotinate + 5-Phospho-alpha-D-ribose 1-diphosphate + ATP + H2O + H+ (R01724, EC 6.3.4.21). Catalysed by nicotinate phosphoribosyltransferase: E1B22_09275.
  Nicotinate <=> Nicotinamide. Nicotinamide + H2O <=> Nicotinate + Ammonia (R01268, EC 3.5.1.19). Catalysed by nicotinamidase/pyrazinamidase: E1B22_11680.
  Nicotinate D-ribonucleotide <=> Deamino-NAD+. Deamino-NAD+ + H2O <=> AMP + Nicotinate D-ribonucleotide (R03004, EC 3.6.1.9). Catalysed by nucleoside triphosphate diphosphatase: mazG.
  Nicotinate D-ribonucleotide <=> Nicotinate D-ribonucleoside. Nicotinate D-ribonucleotide + H2O <=> Nicotinate D-ribonucleoside + Orthophosphate (R03346, EC 3.1.3.5). Catalysed by 5'/3'-nucleotidase: surE.
  NAD+ <=> NADP+. ATP + NAD+ <=> ADP + NADP+ (R00104, EC 2.7.1.23). Catalysed by NAD+ kinase: E1B22_09475.
  NAD+ <=> Nicotinamide. NAD+ + Histone N6-acetyl-L-lysine + H2O <=> Nicotinamide + Histone-L-lysine + O-Acetyl-ADP-ribose + H+ (R10633, EC 2.3.1.286). Catalysed by NAD-dependent protein deacetylase/lipoamidase: E1B22_00345, E1B22_07005.
